1041522.3 (emmamglass/ProbioticsAndWomensHealth): Fatty acid elongation
Organism: Mycobacterium colombiense CECT 3035
20 reactions and 84 genes.
The model file names no subsystems; reactions are grouped by the subsystem or pathway that their identifiers have in BiGG, VMH, KEGG or MetaCyc, so a group may be only a fragment of its pathway.
The model names genes by KEGG entries, such as mshg:MSG_03241. These are probably homologs, not this organism's own genes.

1. 3-ketoacyl-CoA thiolase, EC 2.3.1.16
   3-Oxododecanoyl-CoA + CoA <=> Acetyl-CoA + Decanoyl-CoA  (cytosol)
   Genes: mshg:MSG_03241 or mmal:CKJ54_19175 or mmm:W7S_03540 or rav:AAT18_09990 or mia:OCU_11800 or myo:OEM_07820 or amd:AMED_7190 or mshg:MSG_01740

2. Acetyl-Coa C-Acyltransferase, Putative / 3-Ketoacyl-Coa Thiolase, Putative, EC 2.3.1.16, 2.3.1.9
   Acetyl-CoA + Butyryl-CoA <=> 3-Oxohexanoyl-CoA + CoA  (cytosol)
   Genes: mit:OCO_16350 or nno:NONO_c37230 or thk:CCZ27_15620 or aab:A4R43_07105 or mit:OCO_48250 or mia:OCU_09120 or mshg:MSG_03241 or azt:TSH58p_01025 or mit:OCO_13530 or mmal:CKJ54_19175 or mmm:W7S_03540 or mthn:4412656_03246 or mao:MAP4_1387 or mid:MIP_01433 or mfj:MFLOJ_50840 or rav:AAT18_09990 or mmal:CKJ54_12890 or mia:OCU_09470 or reh:H16_A2148 or abf:AMK58_22500 or mit:OCO_05130 or mia:OCU_11800 or mir:OCQ_26940 or mmal:CKJ54_02550 or myo:OEM_07820 or fre:Franean1_3389 or sjp:SJA_C1-02090 or mchi:AN480_06605 or mmal:CKJ54_02655 or bhz:ACR54_02418 or barc:AOA65_0022 or mia:OCU_37750 or amd:AMED_7190 or mshg:MSG_01740 or mmal:CKJ54_12135 or tbi:Tbis_3121

3. 3-Hydroxyacyl-Coa Dehydrogenase (C6:0), EC 1.1.1.211, 1.1.1.35
   NADH + H+ + 3-Oxohexanoyl-CoA <=> NAD + (S)-Hydroxyhexanoyl-CoA  (cytosol)
   Genes: cbw:RR42_s3042 or mia:OCU_08540 or malu:KU6B_13460

4. Enoyl-Coa Hydratase (C6:0), EC 4.2.1.-, 4.2.1.17, 4.2.1.74
   (S)-Hydroxyhexanoyl-CoA <=> (2E)-Hexenoyl-CoA + H2O  (cytosol)
   Genes: mmal:CKJ54_08380 or mit:OCO_09560 or mia:OCU_34070 or gpo:GPOL_c25240 or mfj:MFLOJ_30940 or rav:AAT18_04020 or mchi:AN480_02875 or mhas:MHAS_00736 or sok:D0B54_16600 or mav:MAV_2954 or mye:AB431_01850 or mfj:MFLOJ_07420 or mhad:B586_03625 or dex:HWD60_13890 or mpa:MAP_4136 or mmm:W7S_17590 or psuu:Psuf_059200 or mit:OCO_11930 or mit:OCO_43910 or mit:OCO_07210 or myo:OEM_11110 or mit:OCO_45890 or mit:OCO_27820 or mmal:CKJ54_03765 or myo:OEM_14500 or mmal:CKJ54_07475 or mavi:RC58_00540 or mia:OCU_09020 or mmal:CKJ54_02520 or mia:OCU_08540 or mmal:CKJ54_08285 or mdu:MDUV_10150 or mav:MAV_0247 or mhas:MHAS_03101 or mmal:CKJ54_17920 or mao:MAP4_2839 or mxe:MYXE_08310 or myo:OEM_37940 or mmv:MYCMA_0431 or mav:MAV_3307 or mmal:CKJ54_02690 or mcht:MCHIJ_42380 or gpo:GPOL_c25210 or mmm:W7S_16850 or mit:OCO_44260

5. 3-ketoacyl-CoA thiolase, EC 2.3.1.155, 2.3.1.16
   3-Oxopalmitoyl-CoA + CoA <=> Acetyl-CoA + Myristoyl-CoA  (cytosol)
   Genes: mshg:MSG_03241 or mmal:CKJ54_19175 or mmm:W7S_03540 or rav:AAT18_09990 or mia:OCU_11800 or myo:OEM_07820 or amd:AMED_7190 or mshg:MSG_01740

6. Acetyl-Coa C-Acyltransferase, Putative / 3-Ketoacyl-Coa Thiolase, Putative, EC 2.3.1.16
   Acetyl-CoA + Hexanoyl-CoA <=> 3-Oxooctanoyl-CoA + CoA  (cytosol)
   Genes: mshg:MSG_03241 or mmal:CKJ54_19175 or mmm:W7S_03540 or rav:AAT18_09990 or mia:OCU_11800 or myo:OEM_07820 or amd:AMED_7190 or mshg:MSG_01740

7. 3-Hydroxyacyl-Coa Dehydrogenase (C8:0), EC 1.1.1.211, 1.1.1.35
   NADH + H+ + 3-Oxooctanoyl-CoA <=> NAD + (S)-Hydroxyoctanoyl-CoA  (cytosol)
   Genes: cbw:RR42_s3042 or mia:OCU_08540 or malu:KU6B_13460

8. Enoyl-Coa Hydratase (C8:0), EC 4.2.1.17, 4.2.1.74
   (S)-Hydroxyoctanoyl-CoA <=> (2E)-Octenoyl-CoA + H2O  (cytosol)
   Genes: mmal:CKJ54_08380 or mit:OCO_09560 or mia:OCU_34070 or gpo:GPOL_c25240 or mfj:MFLOJ_30940 or rav:AAT18_04020 or mchi:AN480_02875 or mhas:MHAS_00736 or sok:D0B54_16600 or mav:MAV_2954 or mye:AB431_01850 or mfj:MFLOJ_07420 or mhad:B586_03625 or dex:HWD60_13890 or mpa:MAP_4136 or mmm:W7S_17590 or psuu:Psuf_059200 or mit:OCO_11930 or mit:OCO_43910 or mit:OCO_07210 or myo:OEM_11110 or mit:OCO_45890 or mit:OCO_27820 or mmal:CKJ54_03765 or myo:OEM_14500 or mmal:CKJ54_07475 or mavi:RC58_00540 or mia:OCU_09020 or mmal:CKJ54_02520 or mia:OCU_08540 or mmal:CKJ54_08285 or mdu:MDUV_10150 or mav:MAV_0247 or mhas:MHAS_03101 or mmal:CKJ54_17920 or mao:MAP4_2839 or mxe:MYXE_08310 or myo:OEM_37940 or mmv:MYCMA_0431 or mav:MAV_3307 or mmal:CKJ54_02690 or mcht:MCHIJ_42380 or gpo:GPOL_c25210 or mmm:W7S_16850 or mit:OCO_44260

9. 3-ketoacyl-CoA thiolase, EC 2.3.1.16
   3-Oxotetradecanoyl-CoA + CoA <=> Acetyl-CoA + Lauroyl-CoA  (cytosol)
   Genes: mshg:MSG_03241 or mmal:CKJ54_19175 or mmm:W7S_03540 or rav:AAT18_09990 or mia:OCU_11800 or myo:OEM_07820 or amd:AMED_7190 or mshg:MSG_01740

10. 3-ketoacyl-CoA thiolase, EC 2.3.1.16
   3-Oxodecanoyl-CoA + CoA <=> Acetyl-CoA + Octanoyl-CoA  (cytosol)
   Genes: mshg:MSG_03241 or mmal:CKJ54_19175 or mmm:W7S_03540 or rav:AAT18_09990 or mia:OCU_11800 or myo:OEM_07820 or amd:AMED_7190 or mshg:MSG_01740

11. (3S)-3-Hydroxyacyl-CoA hydro-lyase, EC 4.2.1.-, 4.2.1.134, 4.2.1.17
   (S)-3-Hydroxyacyl-CoA <=> trans-2-Enoyl-CoA + H2O  (cytosol)
   Genes: dex:HWD60_13890

12. 3-Hydroxyacyl-Coa Dehydrogenase (C16:0), EC 1.1.1.211, 1.1.1.35
   NADH + H+ + 3-Oxopalmitoyl-CoA <=> NAD + (S)-3-Hydroxyhexadecanoyl-CoA  (cytosol)
   Genes: cbw:RR42_s3042 or mia:OCU_08540 or malu:KU6B_13460

13. Enoyl-Coa Hydratase (C16:0), EC 4.2.1.17, 4.2.1.74
   (S)-3-Hydroxyhexadecanoyl-CoA <=> (2E)-Hexadecenoyl-CoA + H2O  (cytosol)
   Genes: mmal:CKJ54_08380 or mit:OCO_09560 or mia:OCU_34070 or gpo:GPOL_c25240 or mfj:MFLOJ_30940 or rav:AAT18_04020 or mchi:AN480_02875 or mhas:MHAS_00736 or sok:D0B54_16600 or mav:MAV_2954 or mye:AB431_01850 or mfj:MFLOJ_07420 or mhad:B586_03625 or dex:HWD60_13890 or mpa:MAP_4136 or mmm:W7S_17590 or psuu:Psuf_059200 or mit:OCO_11930 or mit:OCO_43910 or mit:OCO_07210 or myo:OEM_11110 or mit:OCO_45890 or mit:OCO_27820 or mmal:CKJ54_03765 or myo:OEM_14500 or mmal:CKJ54_07475 or mavi:RC58_00540 or mia:OCU_09020 or mmal:CKJ54_02520 or mia:OCU_08540 or mmal:CKJ54_08285 or mdu:MDUV_10150 or mav:MAV_0247 or mhas:MHAS_03101 or mmal:CKJ54_17920 or mao:MAP4_2839 or mxe:MYXE_08310 or myo:OEM_37940 or mmv:MYCMA_0431 or mav:MAV_3307 or mmal:CKJ54_02690 or mcht:MCHIJ_42380 or gpo:GPOL_c25210 or mmm:W7S_16850 or mit:OCO_44260

14. 3-Hydroxyacyl-Coa Dehydrogenase (C10:0), EC 1.1.1.211, 1.1.1.35
   NADH + H+ + 3-Oxodecanoyl-CoA <=> NAD + (S)-Hydroxydecanoyl-CoA  (cytosol)
   Genes: cbw:RR42_s3042 or malu:KU6B_13460

15. Enoyl-Coa Hydratase (C10:0), EC 4.2.1.17, 4.2.1.74
   (S)-Hydroxydecanoyl-CoA <=> (2E)-Decenoyl-CoA + H2O  (cytosol)
   Genes: mmal:CKJ54_08380 or mit:OCO_09560 or mia:OCU_34070 or gpo:GPOL_c25240 or mfj:MFLOJ_30940 or rav:AAT18_04020 or mchi:AN480_02875 or mhas:MHAS_00736 or sok:D0B54_16600 or mav:MAV_2954 or mye:AB431_01850 or mfj:MFLOJ_07420 or mhad:B586_03625 or dex:HWD60_13890 or mpa:MAP_4136 or mmm:W7S_17590 or psuu:Psuf_059200 or mit:OCO_11930 or mit:OCO_43910 or mit:OCO_07210 or myo:OEM_11110 or mit:OCO_45890 or mit:OCO_27820 or mmal:CKJ54_03765 or myo:OEM_14500 or mmal:CKJ54_07475 or mavi:RC58_00540 or mia:OCU_09020 or mmal:CKJ54_02520 or mia:OCU_08540 or mmal:CKJ54_08285 or mdu:MDUV_10150 or mav:MAV_0247 or mhas:MHAS_03101 or mmal:CKJ54_17920 or mao:MAP4_2839 or mxe:MYXE_08310 or myo:OEM_37940 or mmv:MYCMA_0431 or mav:MAV_3307 or mmal:CKJ54_02690 or mcht:MCHIJ_42380 or gpo:GPOL_c25210 or mmm:W7S_16850 or mit:OCO_44260

16. 3-Hydroxyacyl-Coa Dehydrogenase (C12:0), EC 1.1.1.211, 1.1.1.35
   NADH + H+ + 3-Oxododecanoyl-CoA <=> NAD + (S)-3-Hydroxydodecanoyl-CoA  (cytosol)
   Genes: cbw:RR42_s3042 or mia:OCU_08540 or malu:KU6B_13460

17. Enoyl-Coa Hydratase (C12:0), EC 4.2.1.17, 4.2.1.74
   (S)-3-Hydroxydodecanoyl-CoA <=> (2E)-Dodecenoyl-CoA + H2O  (cytosol)
   Genes: mmal:CKJ54_08380 or mit:OCO_09560 or mia:OCU_34070 or gpo:GPOL_c25240 or mfj:MFLOJ_30940 or rav:AAT18_04020 or mchi:AN480_02875 or mhas:MHAS_00736 or sok:D0B54_16600 or mav:MAV_2954 or mye:AB431_01850 or mfj:MFLOJ_07420 or mhad:B586_03625 or dex:HWD60_13890 or mpa:MAP_4136 or mmm:W7S_17590 or psuu:Psuf_059200 or mit:OCO_11930 or mit:OCO_43910 or mit:OCO_07210 or myo:OEM_11110 or mit:OCO_45890 or mit:OCO_27820 or mmal:CKJ54_03765 or myo:OEM_14500 or mmal:CKJ54_07475 or mavi:RC58_00540 or mia:OCU_09020 or mmal:CKJ54_02520 or mia:OCU_08540 or mmal:CKJ54_08285 or mdu:MDUV_10150 or mav:MAV_0247 or mhas:MHAS_03101 or mmal:CKJ54_17920 or mao:MAP4_2839 or mxe:MYXE_08310 or myo:OEM_37940 or mmv:MYCMA_0431 or mav:MAV_3307 or mmal:CKJ54_02690 or mcht:MCHIJ_42380 or gpo:GPOL_c25210 or mmm:W7S_16850 or mit:OCO_44260

18. 3-Hydroxyacyl-Coa Dehydrogenase (C14:0), EC 1.1.1.211, 1.1.1.35
   NADH + H+ + 3-Oxotetradecanoyl-CoA <=> NAD + (S)-3-Hydroxytetradecanoyl-CoA  (cytosol)
   Genes: cbw:RR42_s3042 or mia:OCU_08540 or malu:KU6B_13460

19. Enoyl-Coa Hydratase (C14:0), EC 4.2.1.17, 4.2.1.74
   (S)-3-Hydroxytetradecanoyl-CoA <=> (2E)-Tetradecenoyl-CoA + H2O  (cytosol)
   Genes: mmal:CKJ54_08380 or mit:OCO_09560 or mia:OCU_34070 or gpo:GPOL_c25240 or mfj:MFLOJ_30940 or rav:AAT18_04020 or mchi:AN480_02875 or mhas:MHAS_00736 or sok:D0B54_16600 or mav:MAV_2954 or mye:AB431_01850 or mfj:MFLOJ_07420 or mhad:B586_03625 or dex:HWD60_13890 or mpa:MAP_4136 or mmm:W7S_17590 or psuu:Psuf_059200 or mit:OCO_11930 or mit:OCO_43910 or mit:OCO_07210 or myo:OEM_11110 or mit:OCO_45890 or mit:OCO_27820 or mmal:CKJ54_03765 or myo:OEM_14500 or mmal:CKJ54_07475 or mavi:RC58_00540 or mia:OCU_09020 or mmal:CKJ54_02520 or mia:OCU_08540 or mmal:CKJ54_08285 or mdu:MDUV_10150 or mav:MAV_0247 or mhas:MHAS_03101 or mmal:CKJ54_17920 or mao:MAP4_2839 or mxe:MYXE_08310 or myo:OEM_37940 or mmv:MYCMA_0431 or mav:MAV_3307 or mmal:CKJ54_02690 or mcht:MCHIJ_42380 or gpo:GPOL_c25210 or mmm:W7S_16850 or mit:OCO_44260

20. (3R)-3-Hydroxyacyl-CoA:NADP+ oxidoreductase, EC 1.1.1.330, 1.1.1.36
   (R)-3-Hydroxyacyl-CoA + NADP <=> 3-Oxoacyl-CoA + NADPH + H+  (cytosol)
   Genes: miv:C4E04_02890

Genes: mmal:CKJ54_08380, mit:OCO_09560, mia:OCU_34070, gpo:GPOL_c25240, mfj:MFLOJ_30940, rav:AAT18_04020, mchi:AN480_02875, mhas:MHAS_00736, sok:D0B54_16600, mav:MAV_2954, mye:AB431_01850, mfj:MFLOJ_07420, mhad:B586_03625, dex:HWD60_13890, mpa:MAP_4136, mmm:W7S_17590, psuu:Psuf_059200, mit:OCO_11930, mit:OCO_43910, mit:OCO_07210, myo:OEM_11110, mit:OCO_45890, mit:OCO_27820, mmal:CKJ54_03765, myo:OEM_14500, mmal:CKJ54_07475, mavi:RC58_00540, mia:OCU_09020, mmal:CKJ54_02520, mia:OCU_08540, mmal:CKJ54_08285, mdu:MDUV_10150, mav:MAV_0247, mhas:MHAS_03101, mmal:CKJ54_17920, mao:MAP4_2839, mxe:MYXE_08310, myo:OEM_37940, mmv:MYCMA_0431, mav:MAV_3307, mmal:CKJ54_02690, mcht:MCHIJ_42380, gpo:GPOL_c25210, mmm:W7S_16850, mit:OCO_44260, mit:OCO_16350, nno:NONO_c37230, thk:CCZ27_15620, aab:A4R43_07105, mit:OCO_48250, mia:OCU_09120, mshg:MSG_03241, azt:TSH58p_01025, mit:OCO_13530, mmal:CKJ54_19175, mmm:W7S_03540, mthn:4412656_03246, mao:MAP4_1387, mid:MIP_01433, mfj:MFLOJ_50840, rav:AAT18_09990, mmal:CKJ54_12890, mia:OCU_09470, reh:H16_A2148, abf:AMK58_22500, mit:OCO_05130, mia:OCU_11800, mir:OCQ_26940, mmal:CKJ54_02550, myo:OEM_07820, fre:Franean1_3389, sjp:SJA_C1-02090, mchi:AN480_06605, mmal:CKJ54_02655, bhz:ACR54_02418, barc:AOA65_0022, mia:OCU_37750, amd:AMED_7190, mshg:MSG_01740, mmal:CKJ54_12135, tbi:Tbis_3121, cbw:RR42_s3042, malu:KU6B_13460, miv:C4E04_02890